adenosine ribonucleotides de novo biosynthesis in an organism or community that the file does not name
Subsystem of filtered-Reactions.tbl (DriesClose/Validation-PaRMMoSaHN), a genome-scale metabolic model of an organism or community that the file does not name. It holds 5 reactions and 4 genes.

1. ATP:AMP phosphotransferase, EC 2.7.4.3
   H+ + ATP + AMP ⇌ 2 ADP  (cytosol)
   Genes: MAHDIM_11880

2. IMP:L-aspartate ligase (GDP-forming), EC 6.3.4.4
   GTP + L-Aspartate + IMP → Phosphate + 2 H+ + GDP + Adenylosuccinate  (cytosol)
   Genes: MAHDIM_11255

3. N6-(1,2-dicarboxyethyl)AMP AMP-lyase (fumarate-forming), EC 4.3.2.2
   Adenylosuccinate ⇌ AMP + Fumarate  (cytosol)
   Genes: MAHDIM_09255

4. 1-(5'-Phosphoribosyl)-5-amino-4-(N-succinocarboxamide)-imidazole AMP-lyase, EC 4.3.2.2
   SAICAR ⇌ H+ + Fumarate + AICAR  (cytosol)
   Genes: MAHDIM_09255

5. ATP:dAMP phosphotransferase, EC 2.7.4.3
   H+ + ATP + dAMP ⇌ ADP + dADP  (cytosol)
   Genes: MAHDIM_11015 or MAHDIM_11880

Genes: MAHDIM_11880, MAHDIM_09255, MAHDIM_11255, MAHDIM_11015